# Cardiolipin Biosynthesis CL(14:1(11Z)/15:0/20:1(11Z)/23:1(11Z)) (SMP0008931, PW009789)

Organism: Saccharomyces cerevisiae
Category: Metabolite Pathway / Metabolic

## Summary
The biosynthesis of cardiolipin (CL) begins in the endoplasmic reticulum. Glycerone phosphate interacts with an NADPH resulting in the release of NADP and glycerol 3-phosphate. Glycerol 3-phosphate reacts with glycerol-3-phosphate O-acyltransferase resulting in the release of 1-acyl-sn-glycerol 3-phosphate (lysophosphatidic acid or LysoPA). The resulting compound reacts with an acyl-CoA via lysophosphatidate acyltransferase, resulting in the release of a phosphatidic acid (PA or 1,2-diacyl-sn-glycerol 3-phosphate). Phosphatidic acid is transported to the mitochondrial outer membrane. Once in, it gets transported into the mitochondrial inner membrane. The phosphatidic acid reacts with cytidine triphosphate through a phosphatidate cytidyltransferase resulting in the release of a CDP-diacylglycerol (CDP-DG). The resulting compound reacts with a glycerol 3-phosphate through a CDP-diacylglycerol-glycerol-3-phosphate 3-phosphatidyltransferase resulting in the release of cytidine monophosphate and phosphatidylglycerophosphate (PGP). PGP reacts with phosphatidylglycerophosphatase GEP4 resulting in the release of phosphatidylglycerol (PG). PG reacts with a CDP-DG through a cardiolipin synthase resulting in the release of CL and cytidine monophosphate. Cardiolipin remodelling begins with the removal of an acyl chain to form 1-monolysocardiolipin (1-MLCL) via the lipase Cld1p. This is followed by the enzyme Taz1p transferring an acyl chain from a phospholipid (e.g. phosphatidylcholine) to reform cardiolipin.

## Proteins
Glycerol-3-phosphate O-acyltransferase 2 (GPT2, P36148); Glycerol-3-phosphate O-acyltransferase 1 (SCT1, P32784); acyl-CoA:lyso-phospholipid acyltransferase (ALE1, Q08548); Probable 1-acyl-sn-glycerol-3-phosphate acyltransferase (SLC1, P33333); Lipase 4 (TGL4, P36165); Lysophosphatidic acid:oleoyl-CoA acyltransferase 1 (LOA1, Q06508); Lipase 5 (TGL5, Q12043); CDP-diacylglycerol--glycerol-3-phosphate 3-phosphatidyltransferase (PGS1, P25578); Phosphatidate cytidylyltransferase, mitochondrial (TAM41, P53230); Phosphatidylglycerophosphatase GEP4, mitochondrial (GEP4, P38812); Protein UPS1, mitochondrial (UPS1, Q05776); Mitochondrial distribution and morphology protein 34 (MDM34, P53083); Phosphatidate cytidylyltransferase (CDS1, P38221); Mitochondrial distribution and morphology protein 35 (MDM35, O60200); Maintenance of mitochondrial morphology protein 1 (MMM1, P41800); Mitochondrial distribution and morphology protein 10 (MDM10, P18409); Mitochondrial distribution and morphology protein 12 (MDM12, Q92328); Cardiolipin synthase (CMP-forming) (CRD1, Q07560); lipase Cldp1 (CENPK1137D_3078, N1P9W4); transacylase Taz1p (CENPK1137D_1833, N1NWI7)

## Metabolites
(2E)-Hexadecenoyl-CoA; 1-MLCL(0:0/16:0/16:0/16:0); 1-palmitoylglycerol 3-phosphate; 2-MLCL(16:0/16:0/16:0/0:0); CDP-DG(14:1(11Z)/15:0); CDP-DG(20:1(11Z)/23:1(11Z)); CL(14:1(11Z)/15:0/20:1(11Z)/23:1(11Z)); Coenzyme A; Cytidine monophosphate; Cytidine triphosphate; Glycerol 3-phosphate; Glycerone phosphate; Hydrogen Ion; NADP; NADPH; PA(14:1(11Z)/15:0); PG(16:0/16:0); PGP(16:0/16:0); Palmityl-CoA; Phosphate; Pyrophosphate; Water

## Steps
1. Hydrogen Ion + Glycerone phosphate + NADPH => NADP + Glycerol 3-phosphate
2. (2E)-Hexadecenoyl-CoA + Glycerol 3-phosphate => Coenzyme A + 1-palmitoylglycerol 3-phosphate; catalysed by Glycerol-3-phosphate O-acyltransferase (GPT2, SCT1)
3. Palmityl-CoA + 1-palmitoylglycerol 3-phosphate => Coenzyme A + PA(14:1(11Z)/15:0); catalysed by oleoyl-CoA: lysophosphatidate acyltransferase (LOA1, ALE1, TGL4, SLC1, TGL5)
4. Transport: PA(14:1(11Z)/15:0) [Mitochondrial Outer Membrane] => PA(14:1(11Z)/15:0) [Inner Membrane]; transporter: Ups1/Mdm35p heterodimer (UPS1, MDM35)
5. Transport: PA(14:1(11Z)/15:0) [Endoplasmic Reticulum] => PA(14:1(11Z)/15:0) [Mitochondrial Outer Membrane]; transporter: ERMES COMPLEX (MMM1, MDM12, MDM10, MDM34)
6. Cytidine triphosphate + Hydrogen Ion + PA(14:1(11Z)/15:0) => CDP-DG(14:1(11Z)/15:0) + Pyrophosphate; catalysed by Phosphatidate cytidylyltransferase (CDS1, TAM41); EC 2.7.7.41
7. CDP-DG(14:1(11Z)/15:0) + Glycerol 3-phosphate => Cytidine monophosphate + PGP(16:0/16:0) + Hydrogen Ion; catalysed by CDP-diacylglycerol--glycerol-3-phosphate 3-phosphatidyltransferase (PGS1); EC 2.7.8.5
8. Water + PGP(16:0/16:0) => PG(16:0/16:0) + Phosphate; catalysed by Phosphatidylglycerophosphatase GEP4, mitochondrial (GEP4); EC 3.1.3.27
9. PG(16:0/16:0) + CDP-DG(20:1(11Z)/23:1(11Z)) => Cytidine monophosphate + Hydrogen Ion + CL(14:1(11Z)/15:0/20:1(11Z)/23:1(11Z)); catalysed by Cardiolipin synthase (CMP-forming) (CRD1); EC 2.7.8.41
10. CL(14:1(11Z)/15:0/20:1(11Z)/23:1(11Z)) => CL(14:1(11Z)/15:0/20:1(11Z)/23:1(11Z)) (the change is not specified)
11. CL(14:1(11Z)/15:0/20:1(11Z)/23:1(11Z)) => 1-MLCL(0:0/16:0/16:0/16:0); catalysed by lipase Cldp1 (CENPK1137D_3078)
12. 1-MLCL(0:0/16:0/16:0/16:0) => 2-MLCL(16:0/16:0/16:0/0:0)
13. 2-MLCL(16:0/16:0/16:0/0:0) => 2-MLCL(16:0/16:0/16:0/0:0) (the change is not specified)
14. 2-MLCL(16:0/16:0/16:0/0:0) => CL(14:1(11Z)/15:0/20:1(11Z)/23:1(11Z)); catalysed by transacylase Taz1p (CENPK1137D_1833)

## References
PMID 8196651, PMID 7961476, PMID 15210723, PMID 7476212, PMID 8789261, PMID 9169874, PMID 11544256, PMID 8196765, PMID 24374639, PMID 7608137, PMID 1332308, PMID 8972579, PMID 8203164